Pathway: Metabolic pathways - Komagataeibacter sucrofermentans (part 2 of 6)
KEGG pathway ksu01100
Organism: Komagataeibacter sucrofermentans (Prokaryotes > Bacteria > Alphaproteobacteria > Komagataeibacter)
The steps and any description are KEGG's general ones. This genome's genes are matched to them by orthology.

## Pimeloyl-ACP biosynthesis, BioC-BioH pathway, malonyl-ACP => pimeloyl-ACP (module M00572, complete in this genome)
Step 8: 3-Hydroxypimeloyl-[acp] methyl ester <=> Enoylpimeloyl-[acp] methyl ester. 3-Hydroxypimeloyl-[acp] methyl ester <=> Enoylpimeloyl-[acp] methyl ester + H2O (R10121, EC 4.2.1.59). Catalysed by 3-hydroxyacyl-[acyl-carrier-protein] dehydratase: fabZ.
Step 9: Enoylpimeloyl-[acp] methyl ester <=> Pimeloyl-[acyl-carrier protein] methyl ester. Enoylpimeloyl-[acp] methyl ester + NADPH + H+ <=> Pimeloyl-[acyl-carrier protein] methyl ester + NADP+ (R10122, EC 1.3.1.10). Catalysed by enoyl-[acyl-carrier protein] reductase I: fabI.
Step 10: Pimeloyl-[acyl-carrier protein] methyl ester <=> Pimeloyl-[acyl-carrier protein]. Pimeloyl-[acyl-carrier protein] methyl ester + H2O <=> Pimeloyl-[acyl-carrier protein] + Methanol (R09725, EC 3.1.1.85). Catalysed by pimeloyl-[acyl-carrier protein] methyl ester esterase: ACM0P6_03490.

## Deoxyribonucleotide biosynthesis, ADP/GDP/CDP/UDP => dATP/dGTP/dCTP/dUTP (module M00053, complete in this genome)
Step 1: ADP <=> dADP. dADP + Thioredoxin disulfide + H2O <=> Thioredoxin + ADP (R02017, EC 1.17.4.1). Catalysed by ribonucleoside-diphosphate reductase alpha chain: ACM0P6_03940; ribonucleoside-diphosphate reductase beta chain: ACM0P6_05070.
Step 2: dADP <=> dATP. ATP + dADP <=> ADP + dATP (R01137, EC 2.7.4.6). Catalysed by nucleoside-diphosphate kinase: ndk (ACM0P6_13225).
Step 3: New starting compound: GDP <=> dGDP. dGDP + Thioredoxin disulfide + H2O <=> GDP + Thioredoxin (R02019, EC 1.17.4.1). Catalysed by ribonucleoside-diphosphate reductase alpha chain: ACM0P6_03940; ribonucleoside-diphosphate reductase beta chain: ACM0P6_05070.
Step 4: dGDP <=> dGTP. ATP + dGDP <=> ADP + dGTP (R01857, EC 2.7.4.6). Catalysed by nucleoside-diphosphate kinase: ndk.
Step 5: New starting compound: CDP <=> dCDP. dCDP + Thioredoxin disulfide + H2O <=> Thioredoxin + CDP (R02024, EC 1.17.4.1). Catalysed by ribonucleoside-diphosphate reductase alpha chain: ACM0P6_03940; ribonucleoside-diphosphate reductase beta chain: ACM0P6_05070.
Step 6: dCDP <=> dCTP. ATP + dCDP <=> ADP + dCTP (R02326, EC 2.7.4.6). Catalysed by nucleoside-diphosphate kinase: ndk.
Step 7: New starting compound: UDP <=> dUDP. dUDP + Thioredoxin disulfide + H2O <=> Thioredoxin + UDP (R02018, EC 1.17.4.1). Catalysed by ribonucleoside-diphosphate reductase alpha chain: ACM0P6_03940; ribonucleoside-diphosphate reductase beta chain: ACM0P6_05070.
Step 8: dUDP <=> dUTP. ATP + dUDP <=> ADP + dUTP (R02331, EC 2.7.4.6). Catalysed by nucleoside-diphosphate kinase: ndk.

## PreQ1 biosynthesis, GTP => 7-Aminomethyl-7-deazaguanine (module M00988, complete in this genome)
Step 1: GTP <=> Formamidopyrimidine nucleoside triphosphate. GTP + H2O <=> Formamidopyrimidine nucleoside triphosphate (R00428, EC 3.5.4.16). Catalysed by GTP cyclohydrolase IA: folE (ACM0P6_07795).
Step 2: Formamidopyrimidine nucleoside triphosphate <=> 2,5-Diaminopyrimidine nucleoside triphosphate. Formamidopyrimidine nucleoside triphosphate + H2O <=> 2,5-Diaminopyrimidine nucleoside triphosphate + Formate (R05046, EC 3.5.4.16). Catalysed by GTP cyclohydrolase IA: folE.
Step 3: 2,5-Diaminopyrimidine nucleoside triphosphate <=> 2,5-Diamino-6-(5'-triphosphoryl-3',4'-trihydroxy-2'-oxopentyl)-amino-4-oxopyrimidine (R05048, EC 3.5.4.16). Catalysed by GTP cyclohydrolase IA: folE.
Step 4: 2,5-Diamino-6-(5'-triphosphoryl-3',4'-trihydroxy-2'-oxopentyl)-amino-4-oxopyrimidine <=> 7,8-Dihydroneopterin 3'-triphosphate. 7,8-Dihydroneopterin 3'-triphosphate + H2O <=> 2,5-Diamino-6-(5'-triphosphoryl-3',4'-trihydroxy-2'-oxopentyl)-amino-4-oxopyrimidine (R04639, EC 3.5.4.16). Catalysed by GTP cyclohydrolase IA: folE.
Step 5: 7,8-Dihydroneopterin 3'-triphosphate <=> 6-Carboxy-5,6,7,8-tetrahydropterin. 7,8-Dihydroneopterin 3'-triphosphate + H2O <=> 6-Carboxy-5,6,7,8-tetrahydropterin + Acetaldehyde + Triphosphate (R09959, EC 4.1.2.50). Catalysed by 6-pyruvoyltetrahydropterin/6-carboxytetrahydropterin synthase: ACM0P6_00140.
Step 6: 6-Carboxy-5,6,7,8-tetrahydropterin <=> 7-Carboxy-7-carbaguanine. 6-Carboxy-5,6,7,8-tetrahydropterin <=> 7-Carboxy-7-carbaguanine + Ammonia (R10002, EC 4.3.99.3). Catalysed by 7-carboxy-7-deazaguanine synthase: queE (ACM0P6_00150).
Step 7: 7-Carboxy-7-carbaguanine <=> 7-Cyano-7-carbaguanine. 2 ATP + Ammonia + 7-Carboxy-7-carbaguanine <=> 2 AMP + 2 Diphosphate + 7-Cyano-7-carbaguanine (R09978, EC 6.3.4.20). Catalysed by 7-cyano-7-deazaguanine synthase: queC (ACM0P6_00145).
Step 8: 7-Cyano-7-carbaguanine <=> 7-Aminomethyl-7-carbaguanine. 7-Aminomethyl-7-carbaguanine + 2 NADP+ <=> 7-Cyano-7-carbaguanine + 2 NADPH + 2 H+ (R07605, EC 1.7.1.13). Catalysed by 7-cyano-7-deazaguanine reductase: queF (ACM0P6_08040).

## Shikimate pathway, phosphoenolpyruvate + erythrose-4P => chorismate (module M00022, complete in this genome)
Step 1: Phosphoenolpyruvate + D-Erythrose 4-phosphate <=> 2-Dehydro-3-deoxy-D-arabino-heptonate 7-phosphate. Phosphoenolpyruvate + D-Erythrose 4-phosphate + H2O <=> 2-Dehydro-3-deoxy-D-arabino-heptonate 7-phosphate + Orthophosphate (R01826, EC 2.5.1.54). Catalysed by 3-deoxy-7-phosphoheptulonate synthase: ACM0P6_12475.
Step 2: 2-Dehydro-3-deoxy-D-arabino-heptonate 7-phosphate <=> 3-Dehydroquinate. 2-Dehydro-3-deoxy-D-arabino-heptonate 7-phosphate <=> 3-Dehydroquinate + Orthophosphate (R03083, EC 4.2.3.4). Catalysed by shikimate kinase / 3-dehydroquinate synthase: aroB (ACM0P6_12570).
Step 3: 3-Dehydroquinate <=> 3-Dehydroshikimate. 3-Dehydroquinate <=> 3-Dehydroshikimate + H2O (R03084, EC 4.2.1.10). Catalysed by 3-dehydroquinate dehydratase II: aroQ (ACM0P6_10070).
Step 4: 3-Dehydroshikimate <=> Shikimate. Shikimate + NADP+ <=> 3-Dehydroshikimate + NADPH + H+ (R02413, EC 1.1.1.25). Catalysed by shikimate dehydrogenase: ACM0P6_00095.
Step 5: Shikimate <=> Shikimate 3-phosphate. ATP + Shikimate <=> ADP + Shikimate 3-phosphate (R02412, EC 2.7.1.71). Catalysed by shikimate kinase / 3-dehydroquinate synthase: aroB.
Step 6: Shikimate 3-phosphate <=> 5-O-(1-Carboxyvinyl)-3-phosphoshikimate. Phosphoenolpyruvate + Shikimate 3-phosphate <=> Orthophosphate + 5-O-(1-Carboxyvinyl)-3-phosphoshikimate (R03460, EC 2.5.1.19). Catalysed by 3-phosphoshikimate 1-carboxyvinyltransferase: aroA (ACM0P6_06405).
Step 7: 5-O-(1-Carboxyvinyl)-3-phosphoshikimate <=> Chorismate. 5-O-(1-Carboxyvinyl)-3-phosphoshikimate <=> Chorismate + Orthophosphate (R01714, EC 4.2.3.5). Catalysed by chorismate synthase: aroC (ACM0P6_03340).

## UDP-MurNAc biosynthesis, Fru-6P => UDP-MurNAc (module M00995, complete in this genome)
Step 1: D-Fructose 6-phosphate <=> D-Glucosamine 6-phosphate. L-Glutamine + D-Fructose 6-phosphate <=> L-Glutamate + D-Glucosamine 6-phosphate (R00768, EC 2.6.1.16). Catalysed by glutamine---fructose-6-phosphate transaminase (isomerizing): glmS (ACM0P6_00035).
Step 2: D-Glucosamine 6-phosphate <=> alpha-D-Glucosamine 1-phosphate. alpha-D-Glucosamine 1-phosphate <=> D-Glucosamine 6-phosphate (R02060, EC 5.4.2.10). Catalysed by phosphoglucosamine mutase: glmM (ACM0P6_07640).
Step 3: alpha-D-Glucosamine 1-phosphate <=> N-Acetyl-alpha-D-glucosamine 1-phosphate. Acetyl-CoA + alpha-D-Glucosamine 1-phosphate <=> CoA + N-Acetyl-alpha-D-glucosamine 1-phosphate (R05332, EC 2.3.1.157). Catalysed by bifunctional UDP-N-acetylglucosamine pyrophosphorylase / glucosamine-1-phosphate N-acetyltransferase: glmU (ACM0P6_00030).
Step 4: N-Acetyl-alpha-D-glucosamine 1-phosphate <=> UDP-N-acetyl-alpha-D-glucosamine. UTP + N-Acetyl-alpha-D-glucosamine 1-phosphate <=> Diphosphate + UDP-N-acetyl-alpha-D-glucosamine (R00416, EC 2.7.7.23). Catalysed by bifunctional UDP-N-acetylglucosamine pyrophosphorylase / glucosamine-1-phosphate N-acetyltransferase: glmU.
Step 5: UDP-N-acetyl-alpha-D-glucosamine <=> UDP-N-acetyl-3-(1-carboxyvinyl)-D-glucosamine. Phosphoenolpyruvate + UDP-N-acetyl-alpha-D-glucosamine <=> UDP-N-acetyl-3-(1-carboxyvinyl)-D-glucosamine + Orthophosphate (R00660, EC 2.5.1.7). Catalysed by UDP-N-acetylglucosamine 1-carboxyvinyltransferase: murA (ACM0P6_07395).
Step 6: UDP-N-acetyl-3-(1-carboxyvinyl)-D-glucosamine <=> UDP-N-acetylmuramate. UDP-N-acetylmuramate + NAD+ <=> UDP-N-acetyl-3-(1-carboxyvinyl)-D-glucosamine + NADH + H+ (R03191, EC 1.3.1.98). Catalysed by UDP-N-acetylmuramate dehydrogenase: murB (ACM0P6_04755). Alternatively: UDP-N-acetylmuramate + NADP+ <=> UDP-N-acetyl-3-(1-carboxyvinyl)-D-glucosamine + NADPH + H+ (R03192, EC 1.3.1.98). Catalysed by UDP-N-acetylmuramate dehydrogenase: murB.

## Tryptophan biosynthesis, chorismate => tryptophan (module M00023, complete in this genome)
Step 1: Chorismate <=> Anthranilate. Chorismate + Ammonia <=> Anthranilate + Pyruvate + H2O (R00985, EC 4.1.3.27). Catalysed by anthranilate synthase component I: trpE (ACM0P6_04470); anthranilate synthase component II: ACM0P6_04465. Alternatively: Chorismate + L-Glutamine <=> Anthranilate + Pyruvate + L-Glutamate (R00986, EC 4.1.3.27). Catalysed by anthranilate synthase component I: trpE; anthranilate synthase component II: ACM0P6_04465.
Step 2: Anthranilate <=> N-(5-Phospho-D-ribosyl)anthranilate. N-(5-Phospho-D-ribosyl)anthranilate + Diphosphate <=> Anthranilate + 5-Phospho-alpha-D-ribose 1-diphosphate (R01073, EC 2.4.2.18). Catalysed by anthranilate phosphoribosyltransferase: trpD (ACM0P6_04460).
Step 3: N-(5-Phospho-D-ribosyl)anthranilate <=> 1-(2-Carboxyphenylamino)-1-deoxy-D-ribulose 5-phosphate (R03509, EC 5.3.1.24). Catalysed by phosphoribosylanthranilate isomerase: ACM0P6_10000.
Step 4: 1-(2-Carboxyphenylamino)-1-deoxy-D-ribulose 5-phosphate <=> Indoleglycerol phosphate. 1-(2-Carboxyphenylamino)-1-deoxy-D-ribulose 5-phosphate <=> Indoleglycerol phosphate + CO2 + H2O (R03508, EC 4.1.1.48). Catalysed by indole-3-glycerol phosphate synthase: trpC (ACM0P6_04455).
Step 5: Indoleglycerol phosphate <=> L-Tryptophan. L-Serine + Indoleglycerol phosphate <=> L-Tryptophan + D-Glyceraldehyde 3-phosphate + H2O (R02722, EC 4.2.1.20). Catalysed by tryptophan synthase alpha chain: trpA (ACM0P6_09785); tryptophan synthase beta chain: trpB (ACM0P6_09790).

## Ornithine biosynthesis, glutamate => ornithine (module M00028, complete in this genome)
Step 1: L-Glutamate <=> N-Acetyl-L-glutamate. Acetyl-CoA + L-Glutamate <=> CoA + N-Acetyl-L-glutamate (R00259, EC 2.3.1.1). Catalysed by glutamate N-acetyltransferase / amino-acid N-acetyltransferase: argJ (ACM0P6_07725).
Step 2: N-Acetyl-L-glutamate <=> N-Acetyl-L-glutamate 5-phosphate. ATP + N-Acetyl-L-glutamate <=> ADP + N-Acetyl-L-glutamate 5-phosphate (R02649, EC 2.7.2.8). Catalysed by acetylglutamate kinase: argB (ACM0P6_12785).
Step 3: N-Acetyl-L-glutamate 5-phosphate <=> N-Acetyl-L-glutamate 5-semialdehyde. N-Acetyl-L-glutamate 5-semialdehyde + Orthophosphate + NADP+ <=> N-Acetyl-L-glutamate 5-phosphate + NADPH + H+ (R03443, EC 1.2.1.38). Catalysed by N-acetyl-gamma-glutamyl-phosphate reductase: argC (ACM0P6_12285).
Step 4: N-Acetyl-L-glutamate 5-semialdehyde <=> N-Acetylornithine. N-Acetylornithine + 2-Oxoglutarate <=> N-Acetyl-L-glutamate 5-semialdehyde + L-Glutamate (R02283, EC 2.6.1.11). Catalysed by acetylornithine/N-succinyldiaminopimelate aminotransferase: ACM0P6_07295.
Step 5: N-Acetylornithine <=> L-Ornithine. N-Acetylornithine + H2O <=> Acetate + L-Ornithine (R00669, EC 3.5.1.16). Catalysed by acetylornithine deacetylase: argE (ACM0P6_00645). Alternatively: N-Acetylornithine + L-Glutamate <=> L-Ornithine + N-Acetyl-L-glutamate (R02282, EC 2.3.1.35). Catalysed by glutamate N-acetyltransferase / amino-acid N-acetyltransferase: argJ.

## Glycolysis, core module involving three-carbon compounds (module M00002, complete in this genome)
Step 1: Glycerone phosphate <=> D-Glyceraldehyde 3-phosphate. D-Glyceraldehyde 3-phosphate <=> Glycerone phosphate (R01015, EC 5.3.1.1). Catalysed by triosephosphate isomerase (TIM): tpiA (ACM0P6_04485).
Step 2: D-Glyceraldehyde 3-phosphate <=> 3-Phospho-D-glyceroyl phosphate. D-Glyceraldehyde 3-phosphate + Orthophosphate + NAD+ <=> 3-Phospho-D-glyceroyl phosphate + NADH + H+ (R01061, EC 1.2.1.12). Catalysed by glyceraldehyde 3-phosphate dehydrogenase (phosphorylating): gap (ACM0P6_12110).
Step 3: 3-Phospho-D-glyceroyl phosphate <=> 3-Phospho-D-glycerate. ATP + 3-Phospho-D-glycerate <=> ADP + 3-Phospho-D-glyceroyl phosphate (R01512, EC 2.7.2.3). Catalysed by phosphoglycerate kinase: ACM0P6_12105.
Step 4: 3-Phospho-D-glycerate <=> 2-Phospho-D-glycerate. 2-Phospho-D-glycerate <=> 3-Phospho-D-glycerate (R01518, EC 5.4.2.12). Catalysed by 2,3-bisphosphoglycerate-independent phosphoglycerate mutase: gpmI (ACM0P6_05910).
Step 5: 2-Phospho-D-glycerate <=> Phosphoenolpyruvate. 2-Phospho-D-glycerate <=> Phosphoenolpyruvate + H2O (R00658, EC 4.2.1.11). Catalysed by enolase 1/2/3: eno (ACM0P6_03460).
Step 6: Phosphoenolpyruvate <=> Pyruvate. ATP + Pyruvate <=> ADP + Phosphoenolpyruvate (R00200, EC 2.7.1.40). Catalysed by pyruvate kinase: pyk (ACM0P6_09305).

## Threonine biosynthesis, aspartate => homoserine => threonine (module M00018, complete in this genome)
Step 1: L-Aspartate <=> 4-Phospho-L-aspartate. Reaction R00480 (ACM0P6_03550), as in step 1 of module M00016.
Step 2: 4-Phospho-L-aspartate <=> L-Aspartate 4-semialdehyde. Reaction R02291 (ACM0P6_10315), as in step 2 of module M00016.
Step 3: L-Aspartate 4-semialdehyde <=> L-Homoserine. L-Homoserine + NAD+ <=> L-Aspartate 4-semialdehyde + NADH + H+ (R01773, EC 1.1.1.3). Catalysed by homoserine dehydrogenase: ACM0P6_07500. Alternatively: L-Homoserine + NADP+ <=> L-Aspartate 4-semialdehyde + NADPH + H+ (R01775, EC 1.1.1.3). Catalysed by homoserine dehydrogenase: ACM0P6_07500.
Step 4: L-Homoserine <=> O-Phospho-L-homoserine. ATP + L-Homoserine <=> ADP + O-Phospho-L-homoserine (R01771, EC 2.7.1.39). Catalysed by homoserine kinase type II: ACM0P6_05525.
Step 5: O-Phospho-L-homoserine <=> L-Threonine. O-Phospho-L-homoserine + H2O <=> L-Threonine + Orthophosphate (R01466, EC 4.2.3.1). Catalysed by threonine synthase: thrC (ACM0P6_12955).

## Pyrimidine deoxyribonucleotide biosynthesis, UDP => dTTP (module M00938, complete in this genome)
Step 1: UDP <=> dUDP. Reaction R02018 (ACM0P6_03940, ACM0P6_05070), as in step 7 of module M00053.
Step 2: dUDP <=> dUTP. Reaction R02331 (ndk), as in step 8 of module M00053.
Step 3: dUTP <=> dUMP. dUTP + H2O <=> dUMP + Diphosphate (R02100, EC 3.6.1.23). Catalysed by dUTP diphosphatase: dut (ACM0P6_14025).
Step 4: dUMP <=> dTMP. 5,10-Methylenetetrahydrofolate + dUMP + NADPH + H+ <=> Tetrahydrofolate + dTMP + NADP+ (R06613, EC 2.1.1.148). Catalysed by thymidylate synthase (FAD): thyX (ACM0P6_10750).
Step 5: dTMP <=> dTDP. ATP + dTMP <=> ADP + dTDP (R02094, EC 2.7.4.9). Catalysed by dTMP kinase: tmk (ACM0P6_04020).
Step 6: dTDP <=> dTTP. ATP + dTDP <=> ADP + dTTP (R02093, EC 2.7.4.6). Catalysed by nucleoside-diphosphate kinase: ndk.

## Guanine ribonucleotide biosynthesis, IMP => GDP,GTP (module M00050, complete in this genome)
Step 1: IMP <=> Xanthosine 5'-phosphate. IMP + NAD+ + H2O <=> Xanthosine 5'-phosphate + NADH + H+ (R01130, EC 1.1.1.205). Catalysed by IMP dehydrogenase: guaB (ACM0P6_03995).
Step 2: Xanthosine 5'-phosphate <=> GMP. ATP + Xanthosine 5'-phosphate + Ammonia <=> AMP + Diphosphate + GMP (R01230, EC 6.3.5.2). Catalysed by GMP synthase (glutamine-hydrolysing): guaA (ACM0P6_04560). Alternatively: ATP + Xanthosine 5'-phosphate + L-Glutamine + H2O <=> AMP + Diphosphate + GMP + L-Glutamate (R01231, EC 6.3.5.2). Catalysed by GMP synthase (glutamine-hydrolysing): guaA.
Step 3: GMP <=> GDP. ATP + GMP <=> ADP + GDP (R00332, EC 2.7.4.8). Catalysed by guanylate kinase: gmk (ACM0P6_09410).
Step 4: GDP <=> GTP. ATP + GDP <=> ADP + GTP (R00330, EC 2.7.4.6). Catalysed by nucleoside-diphosphate kinase: ndk.

## Pyrimidine ribonucleotide biosynthesis, UMP => UDP/UTP,CDP/CTP (module M00052, complete in this genome)
Step 1: UMP <=> UDP. ATP + UMP <=> ADP + UDP (R00158, EC 2.7.4.22). Catalysed by uridylate kinase: pyrH (ACM0P6_12690).
Step 2: UDP <=> UTP. ATP + UDP <=> ADP + UTP (R00156, EC 2.7.4.6). Catalysed by nucleoside-diphosphate kinase: ndk.
Step 3: UTP <=> CTP. ATP + UTP + Ammonia <=> ADP + Orthophosphate + CTP (R00571, EC 6.3.4.2). Catalysed by CTP synthase: ACM0P6_04495. Alternatively: ATP + UTP + L-Glutamine + H2O <=> ADP + Orthophosphate + CTP + L-Glutamate (R00573, EC 6.3.4.2). Catalysed by CTP synthase: ACM0P6_04495.
Step 4: CTP <=> CDP. ATP + CDP <=> ADP + CTP (R00570, EC 2.7.4.6). Catalysed by nucleoside-diphosphate kinase: ndk.

## Histidine degradation, histidine => N-formiminoglutamate => glutamate (module M00045, complete in this genome)
Step 1: L-Histidine <=> Urocanate. L-Histidine <=> Urocanate + Ammonia (R01168, EC 4.3.1.3). Catalysed by histidine ammonia-lyase: hutH (ACM0P6_00585).
Step 2: Urocanate <=> 4-Imidazolone-5-propanoate. 4-Imidazolone-5-propanoate <=> Urocanate + H2O (R02914, EC 4.2.1.49). Catalysed by urocanate hydratase: hutU (ACM0P6_00580).
Step 3: 4-Imidazolone-5-propanoate <=> N-Formimino-L-glutamate. 4-Imidazolone-5-propanoate + H2O <=> N-Formimino-L-glutamate (R02288, EC 3.5.2.7). Catalysed by imidazolonepropionase: hutI (ACM0P6_00570).
Step 4: N-Formimino-L-glutamate <=> N-Formyl-L-glutamate. N-Formimino-L-glutamate + H2O <=> N-Formyl-L-glutamate + Ammonia (R02286, EC 3.5.3.13). Catalysed by formimidoylglutamate deiminase: ACM0P6_00565.
Step 5: N-Formyl-L-glutamate <=> L-Glutamate. N-Formyl-L-glutamate + H2O <=> Formate + L-Glutamate (R00525, EC 3.5.1.68). Catalysed by N-formylglutamate deformylase: hutG (ACM0P6_00560).

## NAD biosynthesis, aspartate => quinolinate => NAD (module M00115, complete in this genome)
Step 1: L-Aspartate <=> Iminoaspartate. L-Aspartate + Oxygen <=> Iminoaspartate + Hydrogen peroxide (R00481, EC 1.4.3.16). Catalysed by L-aspartate oxidase: ACM0P6_01075.
Step 2: Iminoaspartate <=> Quinolinate. Quinolinate + 2 H2O + Orthophosphate <=> Iminoaspartate + Glycerone phosphate (R04292, EC 2.5.1.72). Catalysed by quinolinate synthase: nadA (ACM0P6_01070).
Step 3: Quinolinate <=> Nicotinate D-ribonucleotide. Nicotinate D-ribonucleotide + Diphosphate + CO2 <=> Quinolinate + 5-Phospho-alpha-D-ribose 1-diphosphate (R03348, EC 2.4.2.19). Catalysed by nicotinate-nucleotide pyrophosphorylase (carboxylating): nadC (ACM0P6_01080).
Step 4: Nicotinate D-ribonucleotide <=> Deamino-NAD+. ATP + Nicotinate D-ribonucleotide <=> Diphosphate + Deamino-NAD+ (R03005, EC 2.7.7.18). Catalysed by nicotinate-nucleotide adenylyltransferase: ACM0P6_11415.
Step 5: Deamino-NAD+ <=> NAD+. ATP + Deamino-NAD+ + L-Glutamine + H2O <=> AMP + Diphosphate + NAD+ + L-Glutamate (R00257, EC 6.3.5.1). Catalysed by NAD+ synthase (glutamine-hydrolysing): ACM0P6_11280.

## Coenzyme A biosynthesis, pantothenate => CoA (module M00120, complete in this genome)
Step 1: Pantothenate <=> D-4'-Phosphopantothenate. ATP + Pantothenate <=> ADP + D-4'-Phosphopantothenate (R03018, EC 2.7.1.33). Catalysed by type I pantothenate kinase: coaA (ACM0P6_12155).
Step 2: D-4'-Phosphopantothenate <=> (R)-4'-Phosphopantothenoyl-L-cysteine. CTP + D-4'-Phosphopantothenate + L-Cysteine <=> CMP + Diphosphate + (R)-4'-Phosphopantothenoyl-L-cysteine (R04231, EC 6.3.2.5). Catalysed by phosphopantothenoylcysteine decarboxylase / phosphopantothenate---cysteine ligase: coaBC (ACM0P6_14030).
Step 3: (R)-4'-Phosphopantothenoyl-L-cysteine <=> Pantetheine 4'-phosphate. (R)-4'-Phosphopantothenoyl-L-cysteine <=> Pantetheine 4'-phosphate + CO2 (R03269, EC 4.1.1.36). Catalysed by phosphopantothenoylcysteine decarboxylase / phosphopantothenate---cysteine ligase: coaBC.
Step 4: Pantetheine 4'-phosphate <=> Dephospho-CoA. ATP + Pantetheine 4'-phosphate <=> Diphosphate + Dephospho-CoA (R03035, EC 2.7.7.3). Catalysed by pantetheine-phosphate adenylyltransferase: coaD (ACM0P6_11980).
Step 5: Dephospho-CoA <=> CoA. ATP + Dephospho-CoA <=> ADP + CoA (R00130, EC 2.7.1.24). Catalysed by dephospho-CoA kinase: coaE (ACM0P6_00100).

## Biotin biosynthesis, pimeloyl-ACP/CoA => biotin (module M00123, complete in this genome)
Step 1: Pimeloyl-[acyl-carrier protein] <=> 8-Amino-7-oxononanoate. Pimeloyl-[acyl-carrier protein] + L-Alanine <=> 8-Amino-7-oxononanoate + Acyl-carrier protein + CO2 (R10124, EC 2.3.1.47). Catalysed by 8-amino-7-oxononanoate synthase: ACM0P6_03495.
Step 2: New starting compound: Pimeloyl-CoA <=> 8-Amino-7-oxononanoate. Pimeloyl-CoA + L-Alanine <=> 8-Amino-7-oxononanoate + CoA + CO2 (R03210, EC 2.3.1.47). Catalysed by 8-amino-7-oxononanoate synthase: ACM0P6_03495.
Step 3: 8-Amino-7-oxononanoate <=> 7,8-Diaminononanoate. S-Adenosyl-L-methionine + 8-Amino-7-oxononanoate <=> S-Adenosyl-4-methylthio-2-oxobutanoate + 7,8-Diaminononanoate (R03231, EC 2.6.1.62). Catalysed by adenosylmethionine---8-amino-7-oxononanoate aminotransferase: ACM0P6_03500.
Step 4: 7,8-Diaminononanoate <=> Dethiobiotin. ATP + 7,8-Diaminononanoate + CO2 <=> ADP + Orthophosphate + Dethiobiotin (R03182, EC 6.3.3.3). Catalysed by dethiobiotin synthetase: bioD.
Step 5: Dethiobiotin <=> Biotin. Dethiobiotin + Sulfur donor + 2 S-Adenosyl-L-methionine + 2 e- + 2 H+ <=> Biotin + 2 L-Methionine + 2 5'-Deoxyadenosine (R01078, EC 2.8.1.6). Catalysed by biotin synthase: bioB (ACM0P6_00155).

## Galactonate degradation, De Ley-Doudoroff pathway, galactonate => glycerate-3P (module M00552, complete in this genome)
Step 1: D-Galactonate <=> 2-Dehydro-3-deoxy-D-galactonate. D-Galactonate <=> 2-Dehydro-3-deoxy-D-galactonate + H2O (R03033, EC 4.2.1.6). Catalysed by galactonate dehydratase: dgoD (ACM0P6_15615).
Step 2: 2-Dehydro-3-deoxy-D-galactonate <=> 2-Dehydro-3-deoxy-6-phospho-D-galactonate. ATP + 2-Dehydro-3-deoxy-D-galactonate <=> ADP + 2-Dehydro-3-deoxy-6-phospho-D-galactonate (R03387, EC 2.7.1.58). Catalysed by 2-dehydro-3-deoxygalactonokinase: ACM0P6_15605.
Step 3: 2-Dehydro-3-deoxy-6-phospho-D-galactonate <=> D-Glyceraldehyde 3-phosphate. 2-Dehydro-3-deoxy-6-phospho-D-galactonate <=> Pyruvate + D-Glyceraldehyde 3-phosphate (R01064, EC 4.1.2.21). Catalysed by 2-dehydro-3-deoxyphosphogalactonate aldolase: ACM0P6_15610.
Step 4: D-Glyceraldehyde 3-phosphate <=> 3-Phospho-D-glyceroyl phosphate. Reaction R01061 (gap), as in step 2 of module M00002.
Step 5: 3-Phospho-D-glyceroyl phosphate <=> 3-Phospho-D-glycerate. Reaction R01512 (ACM0P6_12105), as in step 3 of module M00002.

## Molybdenum cofactor biosynthesis, GTP => molybdenum cofactor (module M00880, complete in this genome)
Step 1: GTP <=> (8S)-3',8-Cyclo-7,8-dihydroguanosine 5'-triphosphate. GTP + S-Adenosyl-L-methionine + Reduced acceptor <=> (8S)-3',8-Cyclo-7,8-dihydroguanosine 5'-triphosphate + 5'-Deoxyadenosine + L-Methionine + Acceptor (R09394, EC 4.1.99.22). Catalysed by GTP 3',8-cyclase: moaA (ACM0P6_02440), moaA (ACM0P6_03590).
Step 2: (8S)-3',8-Cyclo-7,8-dihydroguanosine 5'-triphosphate <=> Precursor Z. (8S)-3',8-Cyclo-7,8-dihydroguanosine 5'-triphosphate + H2O <=> Precursor Z + Diphosphate (R11372, EC 4.6.1.17). Catalysed by cyclic pyranopterin monophosphate synthase: moaC (ACM0P6_04450).
Step 3: Precursor Z <=> Molybdopterin. Precursor Z + 2 Thiocarboxy-[sulfur-carrier protein] <=> Molybdopterin + 2 Sulfur-carrier protein (R09395, EC 2.8.1.12). Catalysed by molybdopterin synthase catalytic subunit: ACM0P6_02455, ACM0P6_03945.
Step 4: Molybdopterin <=> Adenylated molybdopterin. ATP + Molybdopterin <=> Diphosphate + Adenylated molybdopterin (R09726, EC 2.7.7.75). Catalysed by molybdopterin adenylyltransferase: moaB (ACM0P6_07805).
Step 5: Adenylated molybdopterin <=> Molybdoenzyme molybdenum cofactor. Adenylated molybdopterin + Molybdate <=> Molybdoenzyme molybdenum cofactor + AMP + H2O (R09735, EC 2.10.1.1). Catalysed by molybdopterin molybdotransferase: glp (ACM0P6_03475).

## Adenine ribonucleotide biosynthesis, IMP => ADP,ATP (module M00049, complete in this genome)
Step 1: IMP <=> N6-(1,2-Dicarboxyethyl)-AMP. GTP + IMP + L-Aspartate <=> GDP + Orthophosphate + N6-(1,2-Dicarboxyethyl)-AMP (R01135, EC 6.3.4.4). Catalysed by adenylosuccinate synthase: ACM0P6_12305.
Step 2: N6-(1,2-Dicarboxyethyl)-AMP <=> AMP. N6-(1,2-Dicarboxyethyl)-AMP <=> Fumarate + AMP (R01083, EC 4.3.2.2). Catalysed by adenylosuccinate lyase: purB.
Step 3: AMP <=> ADP. ATP + AMP <=> 2 ADP (R00127, EC 2.7.4.3). Catalysed by adenylate kinase: ACM0P6_06080, ACM0P6_08995.
Step 4: ADP <=> ATP. ATP + NDP <=> ADP + Nucleoside triphosphate (R00331, EC 2.7.4.6). Catalysed by nucleoside-diphosphate kinase: ndk.

## Entner-Doudoroff pathway, glucose-6P => glyceraldehyde-3P + pyruvate (module M00008, complete in this genome)
Step 1: beta-D-Glucose 6-phosphate <=> D-Glucono-1,5-lactone 6-phosphate. Reaction R02736 (zwf), as in step 1 of module M00004.
Step 2: D-Glucono-1,5-lactone 6-phosphate <=> 6-Phospho-D-gluconate. Reaction R02035 (pgl, ACM0P6_03560), as in step 2 of module M00004.
Step 3: 6-Phospho-D-gluconate <=> 2-Dehydro-3-deoxy-6-phospho-D-gluconate. 6-Phospho-D-gluconate <=> 2-Dehydro-3-deoxy-6-phospho-D-gluconate + H2O (R02036, EC 4.2.1.12). Catalysed by phosphogluconate dehydratase: edd (ACM0P6_11965).
Step 4: 2-Dehydro-3-deoxy-6-phospho-D-gluconate <=> D-Glyceraldehyde 3-phosphate + Pyruvate (R05605, EC 4.1.2.14). Catalysed by 2-dehydro-3-deoxyphosphogluconate aldolase / (4S)-4-hydroxy-2-oxoglutarate aldolase: eda (ACM0P6_11960).

## Glycine cleavage system (module M00621, complete in this genome)
Step 1: Glycine + Lipoylprotein <=> [Protein]-S8-aminomethyldihydrolipoyllysine + CO2 (R03425, EC 1.4.4.2). Catalysed by glycine cleavage system P protein (glycine dehydrogenase): gcvP (ACM0P6_12030).
Step 2: [Protein]-S8-aminomethyldihydrolipoyllysine + Tetrahydrofolate <=> Dihydrolipoylprotein + 5,10-Methylenetetrahydrofolate + Ammonia (R04125, EC 2.1.2.10). Catalysed by glycine cleavage system T protein (aminomethyltransferase): gcvT (ACM0P6_12020).
Step 3: Dihydrolipoylprotein <=> Lipoylprotein. Dihydrolipoylprotein + NAD+ <=> Lipoylprotein + NADH + H+ (R03815, EC 1.8.1.4). Catalysed by dihydrolipoyl dehydrogenase: lpdA.
Step 4: From the substrate of step 2: Glycine + Tetrahydrofolate <=> Ammonia + 5,10-Methylenetetrahydrofolate. Glycine + Tetrahydrofolate + NAD+ <=> 5,10-Methylenetetrahydrofolate + Ammonia + CO2 + NADH + H+ (R01221, EC 1.4.1.27). Catalysed by glycine cleavage system P protein (glycine dehydrogenase): gcvP; dihydrolipoyl dehydrogenase: lpdA; glycine cleavage system T protein (aminomethyltransferase): gcvT; glycine cleavage system H protein: gcvH (ACM0P6_12025).

## Leucine biosynthesis, 2-oxoisovalerate => 2-oxoisocaproate (module M00432, complete in this genome)
Step 1: 3-Methyl-2-oxobutanoic acid + Acetyl-CoA <=> alpha-Isopropylmalate. alpha-Isopropylmalate + CoA <=> Acetyl-CoA + 3-Methyl-2-oxobutanoic acid + H2O (R01213, EC 2.3.3.13). Catalysed by 2-isopropylmalate synthase: ACM0P6_11875.
Step 2: alpha-Isopropylmalate => (2R,3S)-3-Isopropylmalate. alpha-Isopropylmalate <=> 2-Isopropylmaleate + H2O (R03968, EC 4.2.1.33). Catalysed by 3-isopropylmalate/(R)-2-methylmalate dehydratase large subunit: leuC (ACM0P6_05455); 3-isopropylmalate/(R)-2-methylmalate dehydratase small subunit: leuD (ACM0P6_05450). Then: (2R,3S)-3-Isopropylmalate <=> 2-Isopropylmaleate + H2O (R04001, EC 4.2.1.33). Catalysed by 3-isopropylmalate/(R)-2-methylmalate dehydratase large subunit: leuC; 3-isopropylmalate/(R)-2-methylmalate dehydratase small subunit: leuD.
Step 3: (2R,3S)-3-Isopropylmalate <=> 4-Methyl-2-oxopentanoate. (2R,3S)-3-Isopropylmalate + NAD+ <=> (2S)-2-Isopropyl-3-oxosuccinate + NADH + H+ (R04426, EC 1.1.1.85). Catalysed by 3-isopropylmalate dehydrogenase: leuB (ACM0P6_05445). Then: 4-Methyl-2-oxopentanoate + CO2 <=> (2S)-2-Isopropyl-3-oxosuccinate (R01652). Non-enzymatic.

## Fatty acid biosynthesis, initiation (module M00082, complete in this genome)
Step 1: Acetyl-CoA <=> Malonyl-CoA. ATP + Acetyl-CoA + HCO3- <=> ADP + Orthophosphate + Malonyl-CoA (R00742, EC 6.4.1.2). Catalysed by acetyl-CoA carboxylase, biotin carboxylase subunit: accC (ACM0P6_00695), accC (ACM0P6_10060); acetyl-CoA carboxylase carboxyl transferase subunit alpha: ACM0P6_12585; acetyl-CoA carboxylase carboxyl transferase subunit beta: accD (ACM0P6_09780); acetyl-CoA carboxylase biotin carboxyl carrier protein: ACM0P6_00690, ACM0P6_10065.
Step 2: Malonyl-CoA <=> Malonyl-[acyl-carrier protein]. Malonyl-CoA + Acyl-carrier protein <=> CoA + Malonyl-[acyl-carrier protein] (R01626, EC 2.3.1.39). Catalysed by [acyl-carrier-protein] S-malonyltransferase: fabD (ACM0P6_00195).
Step 3: From the substrate of step 1: Acetyl-CoA <=> Acetyl-[acyl-carrier protein]. Reaction R01624. No gene is listed for this step.
Step 4: Acetyl-[acyl-carrier protein] + Malonyl-[acyl-carrier protein] <=> Acetoacetyl-[acp]. Reaction R04355 (ACM0P6_08645, fabF), as in step 1 of module M00083.
Alternative to steps 3-4: Acetyl-CoA + Malonyl-[acyl-carrier protein] <=> Acetoacetyl-[acp]. Acetyl-CoA + Malonyl-[acyl-carrier protein] <=> Acetoacetyl-[acp] + CoA + CO2 (R10707, EC 2.3.1.180). Catalysed by 3-oxoacyl-[acyl-carrier-protein] synthase III: ACM0P6_05390.

## dTDP-L-Rha biosynthesis, Glc-1P => dTDP-L-Rha (module M00793, complete in this genome)
Step 1: D-Glucose 1-phosphate <=> dTDP-glucose. dTTP + D-Glucose 1-phosphate <=> Diphosphate + dTDP-glucose (R02328, EC 2.7.7.24). Catalysed by glucose-1-phosphate thymidylyltransferase: rfbA (ACM0P6_13905).
Step 2: dTDP-glucose <=> dTDP-4-oxo-6-deoxy-D-glucose. dTDP-glucose <=> dTDP-4-oxo-6-deoxy-D-glucose + H2O (R06513, EC 4.2.1.46). Catalysed by dTDP-glucose 4,6-dehydratase: rfbB (ACM0P6_13900).
Step 3: dTDP-4-oxo-6-deoxy-D-glucose <=> dTDP-4-dehydro-beta-L-rhamnose (R06514, EC 5.1.3.13). Catalysed by dTDP-4-dehydrorhamnose 3,5-epimerase: rfbC (ACM0P6_09590), rfbC (ACM0P6_13805).
Step 4: dTDP-4-dehydro-beta-L-rhamnose <=> dTDP-L-rhamnose. dTDP-L-rhamnose + NADP+ <=> dTDP-4-dehydro-beta-L-rhamnose + NADPH + H+ (R02777, EC 1.1.1.133). Catalysed by dTDP-4-dehydrorhamnose reductase: rfbD (ACM0P6_13800).

## Lipoic acid biosynthesis, plants and bacteria, octanoyl-ACP => dihydrolipoyl-E2/H (module M00881, complete in this genome)
Step 1: Octanoyl-[acp] <=> [Lipoyl-carrier protein E2]-N6-octanoyl-L-lysine. Octanoyl-[acp] + Lipoyl-carrier protein E2 <=> [Lipoyl-carrier protein E2]-N6-octanoyl-L-lysine + Acyl-carrier protein (R12427, EC 2.3.1.181). Catalysed by lipoyl(octanoyl) transferase: lipB (ACM0P6_03275).
Step 2: [Lipoyl-carrier protein E2]-N6-octanoyl-L-lysine <=> Enzyme N6-(dihydrolipoyl)lysine. [Lipoyl-carrier protein E2]-N6-octanoyl-L-lysine + [Fe-S] cluster scaffold protein carrying a [4Fe-4S]2+ cluster + 2 S-Adenosyl-L-methionine + 2 Reduced [2Fe-2S] ferredoxin + 8 H+ <=> Enzyme N6-(dihydrolipoyl)lysine + [Fe-S] cluster scaffold protein + 2 Hydrogen sulfide + 4 Fe2+ + 2 L-Methionine + 2 5'-Deoxyadenosine + 2 Oxidized [2Fe-2S] ferredoxin (R12423, EC 2.8.1.8). Catalysed by lipoyl synthase: lipA (ACM0P6_04425).
Step 3: From the substrate of step 1: Octanoyl-[acp] <=> [Glycine cleavage system H]-N6-octanoyl-L-lysine. Octanoyl-[acp] + Glycine cleavage system H <=> [Glycine cleavage system H]-N6-octanoyl-L-lysine + Acyl-carrier protein (R12428, EC 2.3.1.181). Catalysed by lipoyl(octanoyl) transferase: lipB.
Step 4: [Glycine cleavage system H]-N6-octanoyl-L-lysine <=> Dihydrolipoylprotein. [Glycine cleavage system H]-N6-octanoyl-L-lysine + [Fe-S] cluster scaffold protein carrying a [4Fe-4S]2+ cluster + 2 S-Adenosyl-L-methionine + 2 Reduced [2Fe-2S] ferredoxin + 8 H+ <=> Dihydrolipoylprotein + [Fe-S] cluster scaffold protein + 2 Hydrogen sulfide + 4 Fe2+ + 2 L-Methionine + 2 5'-Deoxyadenosine + 2 Oxidized [2Fe-2S] ferredoxin (R12424, EC 2.8.1.8). Catalysed by lipoyl synthase: lipA.

## Thiamine salvage pathway, HMP/HET => TMP (module M00899, complete in this genome)
Step 1: 5-(2-Hydroxyethyl)-4-methylthiazole <=> 4-Methyl-5-(2-phosphooxyethyl)thiazole. ATP + 5-(2-Hydroxyethyl)-4-methylthiazole <=> ADP + 4-Methyl-5-(2-phosphooxyethyl)thiazole (R04448, EC 2.7.1.50). Catalysed by hydroxyethylthiazole kinase: ACM0P6_13535, ACM0P6_15020.
Step 2: New starting compound: 4-Amino-5-hydroxymethyl-2-methylpyrimidine <=> 4-Amino-2-methyl-5-(phosphooxymethyl)pyrimidine. ATP + 4-Amino-5-hydroxymethyl-2-methylpyrimidine <=> ADP + 4-Amino-2-methyl-5-(phosphooxymethyl)pyrimidine (R03471, EC 2.7.1.49). Catalysed by hydroxymethylpyrimidine/phosphomethylpyrimidine kinase: thiD (ACM0P6_07635).
Step 3: 4-Amino-2-methyl-5-(phosphooxymethyl)pyrimidine <=> 4-Amino-5-hydroxymethyl-2-methylpyrimidine diphosphate. ATP + 4-Amino-2-methyl-5-(phosphooxymethyl)pyrimidine <=> ADP + 4-Amino-5-hydroxymethyl-2-methylpyrimidine diphosphate (R04509, EC 2.7.4.7). Catalysed by hydroxymethylpyrimidine/phosphomethylpyrimidine kinase: thiD.
Step 4: 4-Amino-5-hydroxymethyl-2-methylpyrimidine diphosphate + 4-Methyl-5-(2-phosphooxyethyl)thiazole <=> Thiamin monophosphate. 4-Amino-5-hydroxymethyl-2-methylpyrimidine diphosphate + 4-Methyl-5-(2-phosphooxyethyl)thiazole <=> Diphosphate + Thiamin monophosphate (R03223, EC 2.5.1.3). Catalysed by thiamine-phosphate pyrophosphorylase: ACM0P6_00055, thiE (ACM0P6_11010).

## Serine biosynthesis, glycerate-3P => serine (module M00020, complete in this genome)
Step 1: 3-Phospho-D-glycerate <=> 3-Phosphonooxypyruvate. 3-Phospho-D-glycerate + NAD+ <=> 3-Phosphonooxypyruvate + NADH + H+ (R01513, EC 1.1.1.95). Catalysed by D-3-phosphoglycerate dehydrogenase / 2-oxoglutarate reductase: serA (ACM0P6_03175).
Step 2: 3-Phosphonooxypyruvate <=> O-Phospho-L-serine. O-Phospho-L-serine + 2-Oxoglutarate <=> 3-Phosphonooxypyruvate + L-Glutamate (R04173, EC 2.6.1.52). Catalysed by phosphoserine aminotransferase: ACM0P6_12295.
Step 3: O-Phospho-L-serine <=> L-Serine. O-Phospho-L-serine + H2O <=> L-Serine + Orthophosphate (R00582, EC 3.1.3.3). Catalysed by phosphoserine phosphatase: serB (ACM0P6_09145).

## Proline biosynthesis, glutamate => proline (module M00015, complete in this genome)
Step 1: L-Glutamate <=> L-Glutamyl 5-phosphate. ATP + L-Glutamate <=> ADP + L-Glutamyl 5-phosphate (R00239, EC 2.7.2.11). Catalysed by glutamate 5-kinase: proB (ACM0P6_04665).
Step 2: L-Glutamyl 5-phosphate <=> L-Glutamate 5-semialdehyde. L-Glutamate 5-semialdehyde + Orthophosphate + NADP+ <=> L-Glutamyl 5-phosphate + NADPH + H+ (R03313, EC 1.2.1.41). Catalysed by glutamate-5-semialdehyde dehydrogenase: ACM0P6_11410.
Step 3: L-Glutamate 5-semialdehyde <=> (S)-1-Pyrroline-5-carboxylate. L-Glutamate 5-semialdehyde <=> (S)-1-Pyrroline-5-carboxylate + H2O (R03314). Non-enzymatic.
Step 4: (S)-1-Pyrroline-5-carboxylate <=> L-Proline. L-Proline + NADP+ <=> (S)-1-Pyrroline-5-carboxylate + NADPH + H+ (R01251, EC 1.5.1.2). Catalysed by pyrroline-5-carboxylate reductase: proC (ACM0P6_11345).

## UDP-Glc biosynthesis, Glc => UDP-Glc (module M00549, complete in this genome)
Step 1: alpha-D-Glucose <=> alpha-D-Glucose 6-phosphate. ATP + alpha-D-Glucose <=> ADP + alpha-D-Glucose 6-phosphate (R01786, EC 2.7.1.2). Catalysed by glucokinase: glk (ACM0P6_13515).
Step 2: alpha-D-Glucose 6-phosphate <=> D-Glucose 1-phosphate. D-Glucose 1-phosphate <=> alpha-D-Glucose 6-phosphate (R00959, EC 5.4.2.2). Catalysed by phosphoglucomutase: pgm (ACM0P6_03090).
Step 3: D-Glucose 1-phosphate <=> UDP-glucose. UTP + D-Glucose 1-phosphate <=> Diphosphate + UDP-glucose (R00289, EC 2.7.7.9). Catalysed by UTP--glucose-1-phosphate uridylyltransferase: galU (ACM0P6_03285).

## Phosphatidylcholine (PC) biosynthesis, PE => PC (module M00091, complete in this genome)
Step 1: Phosphatidylethanolamine <=> Phosphatidyl-N-methylethanolamine. S-Adenosyl-L-methionine + Phosphatidylethanolamine <=> S-Adenosyl-L-homocysteine + Phosphatidyl-N-methylethanolamine (R02056, EC 2.1.1.17). Catalysed by phosphatidylethanolamine/phosphatidyl-N-methylethanolamine N-methyltransferase: ACM0P6_12920.
